Aminoacyl-tRNA biosynthesis in [Acinetobacter] sp. N54.MGS-139 / Proteobacteria bacterium CAG:139 (metagenomic species pangenome msp_0202)
Subsystem of Gut microbiome atlas model msp_0202, a genome-scale metabolic model of [Acinetobacter] sp. N54.MGS-139 / Proteobacteria bacterium CAG:139 (metagenomic species pangenome msp_0202). It holds 17 reactions.
The model file names no subsystems; reactions are grouped by the subsystem or pathway that their identifiers have in BiGG, VMH, KEGG or MetaCyc, so a group may be only a fragment of its pathway.

reaction | equation | compartment | EC | gene rule | PMID
L-Tyrosine:tRNA(Tyr) ligase (AMP-forming) | ATP + H+ + L-Tyrosine + tRNA(Tyr) => PPi + AMP + L-Tyrosyl-tRNA(Tyr) | cytosol | 6.1.1.1 | - | -
L-Alanine:tRNA(Ala) ligase (AMP-forming) | ATP + L-Alanine + H+ + tRNA(Ala) => PPi + AMP + L-Alanyl-tRNA | cytosol | 6.1.1.7 | - | -
L-Arginine:tRNA(Arg) ligase (AMP-forming) | ATP + L-Arginine + H+ + tRNA(Arg) => PPi + AMP + L-Arginyl-tRNA | cytosol | 6.1.1.19 | - | -
L-Cysteine:tRNA(Cys) ligase (AMP-forming) | ATP + H+ + L-Cysteine + tRNA(Cys) => PPi + AMP + L-Cysteinyl-tRNA(Cys) | cytosol | 6.1.1.16 | - | -
L-Glutamine:tRNA(Gln) ligase (AMP-forming) | ATP + L-Glutamine + H+ + tRNA(Gln) => PPi + AMP + Gln-tRNA(Gln) | cytosol | 6.1.1.18 | - | -
Glycine:tRNA(Gly) ligase (AMP-forming) | ATP + Glycine + H+ + tRNA(Gly) => PPi + AMP + Glycyl-tRNA(Gly) | cytosol | 6.1.1.14 | - | -
L-Histidine:tRNA(His) ligase (AMP-forming) | ATP + H+ + L-Histidine + tRNA(His) => PPi + AMP + L-Histidyl-tRNA(His) | cytosol | 6.1.1.21 | - | -
L-Isoleucine:tRNA(Ile) ligase (AMP-forming) | ATP + H+ + L-Isoleucine + tRNA(Ile) => PPi + AMP + L-Isoleucyl-tRNA(Ile) | cytosol | 6.1.1.5 | - | -
L-Leucine:tRNA(Leu) ligase (AMP-forming) | ATP + H+ + L-Leucine + tRNA(Leu) => PPi + AMP + L-Leucyl-tRNA | cytosol | 6.1.1.4 | - | -
L-Methionine:tRNAMet ligase (AMP-forming) | ATP + L-Methionine + H+ + tRNA(Met) => PPi + AMP + L-Methionyl-tRNA | cytosol | 6.1.1.10 | - | -
L-Phenylalanine:tRNA(Ala) ligase (AMP-forming) | ATP + L-Phenylalanine + H+ + tRNA(Phe) => PPi + AMP + L-Phenylalanyl-tRNA(Phe) | cytosol | 6.1.1.20 | - | -
L-Proline:tRNA(Pro) ligase (AMP-forming) | ATP + H+ + L-Proline + tRNA(Pro) => PPi + AMP + L-Prolyl-tRNA(Pro) | cytosol | 6.1.1.15 | - | -
L-Serine:tRNA(Ser) ligase (AMP-forming) | ATP + L-Serine + tRNA(Ser) => PPi + AMP + L-Seryl-tRNA(Ser) | cytosol | 6.1.1.11 | - | -
L-Threonine:tRNA(Thr) ligase (AMP-forming) | ATP + L-Threonine + tRNA(Thr) => PPi + AMP + L-Threonyl-tRNA(Thr) | cytosol | 6.1.1.3 | - | -
L-Tryptophan -tRNA(Trp) ligase (AMP-forming) | ATP + L-Tryptophan + H+ + tRNA(Trp) => PPi + AMP + L-Tryptophanyl-tRNA(Trp) | cytosol | 6.1.1.2 | - | -
L-Valine:tRNAVal ligase (AMP-forming) | ATP + H+ + L-Valine + tRNA(Val) => PPi + AMP + L-Valyl-tRNA(Val) | cytosol | 6.1.1.9 | - | -
L-Aspartate:tRNA(Asp) ligase (AMP-forming) | ATP + L-Aspartate + H+ + tRNA(Asp) => PPi + AMP + L-Aspartyl-tRNA(Asp) | cytosol | 6.1.1.12, 6.1.1.23 | - | -